Vitamin B12 metabolism in Oceanobacillus picturae strain S1
Subsystem of AGORA 1.03 Oceanobacillus picturae strain S1, a genome-scale metabolic model of Oceanobacillus picturae strain S1. It holds 9 reactions and 1 gene.

reaction | equation | compartment | EC | gene rule | PMID
CBIAT: Cobinamide adenyltransferase | ATP + Cobinamide + proton <=> Adenosyl cobinamide + triphosphate(5-) | cytosol | 2.5.1.17 | unknown gene | -
ADOCBIK: Adenosyl cobinamide kinase | Adenosyl cobinamide + ATP => Adenosyl cobinamide phosphate + ADP + proton | cytosol | 2.7.1.156 | unknown gene | -
ACBIPGT: Adenosyl cobinamide phosphate guanyltransferase | Adenosyl cobinamide phosphate + GTP + proton => Adenosine-GDP-cobinamide + Diphosphate | cytosol | 2.7.7.62 | unknown gene | -
ADOCBLS: Adenosylcobalamin 5-phosphate synthase | Adenosine-GDP-cobinamide + N1-(alpha-D-ribosyl)-5,6-dimethylbenzimidazole => Adenosylcobalamin + GMP + proton | cytosol | 2.7.8.26 | unknown gene | -
CPC5MT1: Precorrin-5 C1-methyltransferase, step 1 | cobalt-precorrin 5 + Water => acetaldehyde + Cobalt-precorrin-5b + proton | cytosol | - | g.242144.CDS.2047 | -
RZ5PP: alpha-ribazole 5-phosphate phosphatase | N1-(5-Phospho-alpha-D-ribosyl)-5,6-dimethylbenzimidazole + Water => hydrogenphosphate + N1-(alpha-D-ribosyl)-5,6-dimethylbenzimidazole | cytosol | 3.1.3.73 | unknown gene | -
UPP3MT: uroporphyrinogen methyltransferase | 2 S-Adenosyl-L-methionine + Uroporphyrinogen III => 2 S-Adenosyl-L-homocysteine + dihydrosirohydrochlorin + proton | cytosol | 2.1.1.107 | unknown gene | -
SHCHD2: sirohydrochlorin dehydrogenase (NAD) | dihydrosirohydrochlorin + Nicotinamide adenine dinucleotide => proton + Nicotinamide adenine dinucleotide - reduced + sirohydrochlorin | cytosol | 1.3.1.76 | unknown gene | -
SHCHF: sirohydrochlorin ferrochelatase | Fe2+ + sirohydrochlorin => 3 proton + Siroheme | cytosol | 4.99.1.4 | unknown gene | -